# Fatty acid biosynthesis - Hydrogenobaculum sp. SN
KEGG pathway hys00061
Organism: Hydrogenobaculum sp. SN (Prokaryotes > Bacteria > Aquificota > Hydrogenobaculum)
The steps and any description are KEGG's general ones. This genome's genes are matched to them by orthology.
Class: Metabolism > Lipid metabolism

Fatty acid biosynthesis, elongation (module M00083, complete in this genome)
1) Acetyl-[acyl-carrier protein] + Malonyl-[acyl-carrier protein] => Acetoacetyl-[acp]. Acetyl-[acyl-carrier protein] + Malonyl-[acyl-carrier protein] <=> Acetoacetyl-[acp] + CO2 + Acyl-carrier protein (R04355, EC 2.3.1.179). Catalysed by 3-oxoacyl-[acyl-carrier-protein] synthase II: HydSN_0510.
2) Acetoacetyl-[acp] <=> (3R)-3-Hydroxybutanoyl-[acyl-carrier protein]. (3R)-3-Hydroxybutanoyl-[acyl-carrier protein] + NADP+ <=> Acetoacetyl-[acp] + NADPH + H+ (R04533, EC 1.1.1.100). Catalysed by 3-oxoacyl-[acyl-carrier protein] reductase: HydSN_0508.
3) (3R)-3-Hydroxybutanoyl-[acyl-carrier protein] <=> But-2-enoyl-[acyl-carrier protein]. (3R)-3-Hydroxybutanoyl-[acyl-carrier protein] <=> But-2-enoyl-[acyl-carrier protein] + H2O (R04428, EC 4.2.1.59). Catalysed by 3-hydroxyacyl-[acyl-carrier-protein] dehydratase: HydSN_0950.
4) But-2-enoyl-[acyl-carrier protein] <=> Butyryl-[acp]. Butyryl-[acp] + NAD+ <=> But-2-enoyl-[acyl-carrier protein] + NADH + H+ (R04429, EC 1.3.1.9). Catalysed by enoyl-[acyl-carrier protein] reductase I: HydSN_1609. Alternatively: Butyryl-[acp] + NADP+ <=> But-2-enoyl-[acyl-carrier protein] + NADPH + H+ (R04430, EC 1.3.1.10). Catalysed by enoyl-[acyl-carrier protein] reductase I: HydSN_1609.
5) Butyryl-[acp] + Malonyl-[acyl-carrier protein] => 3-Oxohexanoyl-[acp]. Butyryl-[acp] + Malonyl-[acyl-carrier protein] <=> 3-Oxohexanoyl-[acp] + CO2 + Acyl-carrier protein (R04952, EC 2.3.1.179). Catalysed by 3-oxoacyl-[acyl-carrier-protein] synthase II: HydSN_0510.
6) 3-Oxohexanoyl-[acp] <=> (3R)-3-Hydroxyhexanoyl-[acyl-carrier protein]. (3R)-3-Hydroxyhexanoyl-[acyl-carrier protein] + NADP+ <=> 3-Oxohexanoyl-[acp] + NADPH + H+ (R04953, EC 1.1.1.100). Catalysed by 3-oxoacyl-[acyl-carrier protein] reductase: HydSN_0508.
7) (3R)-3-Hydroxyhexanoyl-[acyl-carrier protein] <=> trans-Hex-2-enoyl-[acp]. (3R)-3-Hydroxyhexanoyl-[acyl-carrier protein] <=> trans-Hex-2-enoyl-[acp] + H2O (R04954, EC 4.2.1.59). Catalysed by 3-hydroxyacyl-[acyl-carrier-protein] dehydratase: HydSN_0950.
8) trans-Hex-2-enoyl-[acp] <=> Hexanoyl-[acp]. Hexanoyl-[acp] + NAD+ <=> trans-Hex-2-enoyl-[acp] + NADH + H+ (R04955, EC 1.3.1.9). Catalysed by enoyl-[acyl-carrier protein] reductase I: HydSN_1609. Alternatively: Hexanoyl-[acp] + NADP+ <=> trans-Hex-2-enoyl-[acp] + NADPH + H+ (R04956, EC 1.3.1.10). Catalysed by enoyl-[acyl-carrier protein] reductase I: HydSN_1609.
9) Hexanoyl-[acp] + Malonyl-[acyl-carrier protein] => 3-Oxooctanoyl-[acp]. Hexanoyl-[acp] + Malonyl-[acyl-carrier protein] <=> 3-Oxooctanoyl-[acp] + CO2 + Acyl-carrier protein (R04957, EC 2.3.1.179). Catalysed by 3-oxoacyl-[acyl-carrier-protein] synthase II: HydSN_0510.
10) 3-Oxooctanoyl-[acp] <=> (3R)-3-Hydroxyoctanoyl-[acyl-carrier protein]. (3R)-3-Hydroxyoctanoyl-[acyl-carrier protein] + NADP+ <=> 3-Oxooctanoyl-[acp] + NADPH + H+ (R04536, EC 1.1.1.100). Catalysed by 3-oxoacyl-[acyl-carrier protein] reductase: HydSN_0508.
11) (3R)-3-Hydroxyoctanoyl-[acyl-carrier protein] <=> trans-Oct-2-enoyl-[acp]. (3R)-3-Hydroxyoctanoyl-[acyl-carrier protein] <=> trans-Oct-2-enoyl-[acp] + H2O (R04537, EC 4.2.1.59). Catalysed by 3-hydroxyacyl-[acyl-carrier-protein] dehydratase: HydSN_0950.
12) trans-Oct-2-enoyl-[acp] <=> Octanoyl-[acp]. Octanoyl-[acp] + NAD+ <=> trans-Oct-2-enoyl-[acp] + NADH + H+ (R04958, EC 1.3.1.9). Catalysed by enoyl-[acyl-carrier protein] reductase I: HydSN_1609. Alternatively: Octanoyl-[acp] + NADP+ <=> trans-Oct-2-enoyl-[acp] + NADPH + H+ (R04959, EC 1.3.1.10). Catalysed by enoyl-[acyl-carrier protein] reductase I: HydSN_1609.
13) Octanoyl-[acp] + Malonyl-[acyl-carrier protein] => 3-Oxodecanoyl-[acp]. Octanoyl-[acp] + Malonyl-[acyl-carrier protein] <=> 3-Oxodecanoyl-[acp] + CO2 + Acyl-carrier protein (R04960, EC 2.3.1.179). Catalysed by 3-oxoacyl-[acyl-carrier-protein] synthase II: HydSN_0510.
14) 3-Oxodecanoyl-[acp] <=> (3R)-3-Hydroxydecanoyl-[acyl-carrier protein]. (3R)-3-Hydroxydecanoyl-[acyl-carrier protein] + NADP+ <=> 3-Oxodecanoyl-[acp] + NADPH (R04534, EC 1.1.1.100). Catalysed by 3-oxoacyl-[acyl-carrier protein] reductase: HydSN_0508.
15) (3R)-3-Hydroxydecanoyl-[acyl-carrier protein] <=> trans-Dec-2-enoyl-[acp]. (3R)-3-Hydroxydecanoyl-[acyl-carrier protein] <=> trans-Dec-2-enoyl-[acp] + H2O (R04535, EC 4.2.1.59). Catalysed by 3-hydroxyacyl-[acyl-carrier-protein] dehydratase: HydSN_0950.
16) trans-Dec-2-enoyl-[acp] <=> Decanoyl-[acp]. Decanoyl-[acp] + NAD+ <=> trans-Dec-2-enoyl-[acp] + NADH + H+ (R04961, EC 1.3.1.9). Catalysed by enoyl-[acyl-carrier protein] reductase I: HydSN_1609. Alternatively: Decanoyl-[acp] + NADP+ <=> trans-Dec-2-enoyl-[acp] + NADPH + H+ (R04962, EC 1.3.1.10). Catalysed by enoyl-[acyl-carrier protein] reductase I: HydSN_1609.
17) Decanoyl-[acp] + Malonyl-[acyl-carrier protein] => 3-Oxododecanoyl-[acp]. Decanoyl-[acp] + Malonyl-[acyl-carrier protein] <=> 3-Oxododecanoyl-[acp] + CO2 + Acyl-carrier protein (R04963, EC 2.3.1.179). Catalysed by 3-oxoacyl-[acyl-carrier-protein] synthase II: HydSN_0510.
18) 3-Oxododecanoyl-[acp] <=> (3R)-3-Hydroxydodecanoyl-[acyl-carrier protein]. (3R)-3-Hydroxydodecanoyl-[acyl-carrier protein] + NADP+ <=> 3-Oxododecanoyl-[acp] + NADPH + H+ (R04964, EC 1.1.1.100). Catalysed by 3-oxoacyl-[acyl-carrier protein] reductase: HydSN_0508.
19) (3R)-3-Hydroxydodecanoyl-[acyl-carrier protein] <=> trans-Dodec-2-enoyl-[acp]. (3R)-3-Hydroxydodecanoyl-[acyl-carrier protein] <=> trans-Dodec-2-enoyl-[acp] + H2O (R04965, EC 4.2.1.59). Catalysed by 3-hydroxyacyl-[acyl-carrier-protein] dehydratase: HydSN_0950.
20) trans-Dodec-2-enoyl-[acp] <=> Dodecanoyl-[acyl-carrier protein]. Dodecanoyl-[acyl-carrier protein] + NAD+ <=> trans-Dodec-2-enoyl-[acp] + NADH + H+ (R04724, EC 1.3.1.9). Catalysed by enoyl-[acyl-carrier protein] reductase I: HydSN_1609. Alternatively: Dodecanoyl-[acyl-carrier protein] + NADP+ <=> trans-Dodec-2-enoyl-[acp] + NADPH + H+ (R04725, EC 1.3.1.10). Catalysed by enoyl-[acyl-carrier protein] reductase I: HydSN_1609.
21) Dodecanoyl-[acyl-carrier protein] + Malonyl-[acyl-carrier protein] => 3-Oxotetradecanoyl-[acp]. Dodecanoyl-[acyl-carrier protein] + Malonyl-[acyl-carrier protein] <=> 3-Oxotetradecanoyl-[acp] + CO2 + Acyl-carrier protein (R04726, EC 2.3.1.179). Catalysed by 3-oxoacyl-[acyl-carrier-protein] synthase II: HydSN_0510.
22) 3-Oxotetradecanoyl-[acp] <=> (3R)-3-Hydroxytetradecanoyl-[acyl-carrier protein]. (3R)-3-Hydroxytetradecanoyl-[acyl-carrier protein] + NADP+ <=> 3-Oxotetradecanoyl-[acp] + NADPH + H+ (R04566, EC 1.1.1.100). Catalysed by 3-oxoacyl-[acyl-carrier protein] reductase: HydSN_0508.
23) (3R)-3-Hydroxytetradecanoyl-[acyl-carrier protein] <=> trans-Tetradec-2-enoyl-[acp]. (3R)-3-Hydroxytetradecanoyl-[acyl-carrier protein] <=> trans-Tetradec-2-enoyl-[acp] + H2O (R04568, EC 4.2.1.59). Catalysed by 3-hydroxyacyl-[acyl-carrier-protein] dehydratase: HydSN_0950.
24) trans-Tetradec-2-enoyl-[acp] <=> Tetradecanoyl-[acp]. Tetradecanoyl-[acp] + NAD+ <=> trans-Tetradec-2-enoyl-[acp] + NADH + H+ (R04966, EC 1.3.1.9). Catalysed by enoyl-[acyl-carrier protein] reductase I: HydSN_1609. Alternatively: Tetradecanoyl-[acp] + NADP+ <=> trans-Tetradec-2-enoyl-[acp] + NADPH + H+ (R04967, EC 1.3.1.10). Catalysed by enoyl-[acyl-carrier protein] reductase I: HydSN_1609.
25) Tetradecanoyl-[acp] + Malonyl-[acyl-carrier protein] => 3-Oxohexadecanoyl-[acp]. Tetradecanoyl-[acp] + Malonyl-[acyl-carrier protein] <=> 3-Oxohexadecanoyl-[acp] + CO2 + Acyl-carrier protein (R04968, EC 2.3.1.179). Catalysed by 3-oxoacyl-[acyl-carrier-protein] synthase II: HydSN_0510.
26) 3-Oxohexadecanoyl-[acp] <=> (3R)-3-Hydroxypalmitoyl-[acyl-carrier protein]. (3R)-3-Hydroxypalmitoyl-[acyl-carrier protein] + NADP+ <=> 3-Oxohexadecanoyl-[acp] + NADPH + H+ (R04543, EC 1.1.1.100). Catalysed by 3-oxoacyl-[acyl-carrier protein] reductase: HydSN_0508.
27) (3R)-3-Hydroxypalmitoyl-[acyl-carrier protein] <=> trans-Hexadec-2-enoyl-[acp]. (3R)-3-Hydroxypalmitoyl-[acyl-carrier protein] <=> trans-Hexadec-2-enoyl-[acp] + H2O (R04544, EC 4.2.1.59). Catalysed by 3-hydroxyacyl-[acyl-carrier-protein] dehydratase: HydSN_0950.
28) trans-Hexadec-2-enoyl-[acp] <=> Hexadecanoyl-[acp]. Hexadecanoyl-[acp] + NAD+ <=> trans-Hexadec-2-enoyl-[acp] + NADH + H+ (R04969, EC 1.3.1.9). Catalysed by enoyl-[acyl-carrier protein] reductase I: HydSN_1609. Alternatively: Hexadecanoyl-[acp] + NADP+ <=> trans-Hexadec-2-enoyl-[acp] + NADPH + H+ (R04970, EC 1.3.1.10). Catalysed by enoyl-[acyl-carrier protein] reductase I: HydSN_1609.

Fatty acid biosynthesis, initiation (module M00082, complete in this genome)
1) Acetyl-CoA <=> Malonyl-CoA. ATP + Acetyl-CoA + HCO3- <=> ADP + Orthophosphate + Malonyl-CoA (R00742, EC 6.4.1.2). Catalysed by acetyl-CoA carboxylase, biotin carboxylase subunit: HydSN_1397; acetyl-CoA carboxylase carboxyl transferase subunit alpha: HydSN_1048; acetyl-CoA carboxylase carboxyl transferase subunit beta: HydSN_0842; acetyl-CoA carboxylase biotin carboxyl carrier protein: HydSN_0348.
2) Malonyl-CoA => Malonyl-[acyl-carrier protein]. Malonyl-CoA + Acyl-carrier protein <=> CoA + Malonyl-[acyl-carrier protein] (R01626, EC 2.3.1.39). Catalysed by [acyl-carrier-protein] S-malonyltransferase: HydSN_0752.
3) From the substrate of step 1: Acetyl-CoA => Acetyl-[acyl-carrier protein]. Reaction R01624. No gene is listed for this step.
4) Acetyl-[acyl-carrier protein] + Malonyl-[acyl-carrier protein] => Acetoacetyl-[acp]. Reaction R04355 (HydSN_0510), as in step 1 of module M00083.
  Alternative to steps 3-4: Acetyl-CoA + Malonyl-[acyl-carrier protein] => Acetoacetyl-[acp]. Acetyl-CoA + Malonyl-[acyl-carrier protein] <=> Acetoacetyl-[acp] + CoA + CO2 (R10707, EC 2.3.1.180). Catalysed by 3-oxoacyl-[acyl-carrier-protein] synthase III: HydSN_0243.

Further reactions
  Hexadecanoic acid => Palmitoyl-CoA. ATP + Hexadecanoic acid + CoA <=> AMP + Palmitoyl-CoA + Diphosphate (R01280, EC 6.2.1.3). Catalysed by long-chain-fatty-acid---CoA ligase: HydSN_0798.
  Acyl-[acyl-carrier protein] + Malonyl-[acyl-carrier protein] => 3-Oxoacyl-[acyl-carrier protein]. Acyl-[acyl-carrier protein] + Malonyl-[acyl-carrier protein] <=> 3-Oxoacyl-[acyl-carrier protein] + CO2 + Acyl-carrier protein (R02768, EC 2.3.1.179). Catalysed by 3-oxoacyl-[acyl-carrier-protein] synthase II: HydSN_0510.
  3-Oxoacyl-[acyl-carrier protein] <=> (3R)-3-Hydroxyacyl-[acyl-carrier protein]. (3R)-3-Hydroxyacyl-[acyl-carrier protein] + NADP+ <=> 3-Oxoacyl-[acyl-carrier protein] + NADPH + H+ (R02767, EC 1.1.1.100). Catalysed by 3-oxoacyl-[acyl-carrier protein] reductase: HydSN_0508.
  (3R)-3-Hydroxyacyl-[acyl-carrier protein] <=> trans-2,3-Dehydroacyl-[acyl-carrier protein]. (3R)-3-Hydroxyacyl-[acyl-carrier protein] <=> trans-2,3-Dehydroacyl-[acyl-carrier protein] + H2O (R10208, EC 4.2.1.59). Catalysed by 3-hydroxyacyl-[acyl-carrier-protein] dehydratase: HydSN_0950.
  trans-2,3-Dehydroacyl-[acyl-carrier protein] <=> Acyl-[acyl-carrier protein]. Acyl-[acyl-carrier protein] + NAD+ <=> trans-2,3-Dehydroacyl-[acyl-carrier protein] + NADH + H+ (R01403, EC 1.3.1.9). Catalysed by enoyl-[acyl-carrier protein] reductase I: HydSN_1609.
  trans-2,3-Dehydroacyl-[acyl-carrier protein] <=> Acyl-[acyl-carrier protein]. Acyl-[acyl-carrier protein] + NADP+ <=> trans-2,3-Dehydroacyl-[acyl-carrier protein] + NADPH + H+ (R01404, EC 1.3.1.10). Catalysed by enoyl-[acyl-carrier protein] reductase I: HydSN_1609.
  Hexadecanoyl-[acp] + Malonyl-[acyl-carrier protein] => 3-Oxostearoyl-[acp]. Hexadecanoyl-[acp] + Malonyl-[acyl-carrier protein] <=> 3-Oxostearoyl-[acp] + Acyl-carrier protein + CO2 (R07762, EC 2.3.1.179). Catalysed by 3-oxoacyl-[acyl-carrier-protein] synthase II: HydSN_0510.
  3-Oxostearoyl-[acp] <=> (3R)-3-Hydroxyoctadecanoyl-[acyl-carrier protein]. 3-Oxostearoyl-[acp] + NADPH + H+ <=> (3R)-3-Hydroxyoctadecanoyl-[acyl-carrier protein] + NADP+ (R07763, EC 1.1.1.100). Catalysed by 3-oxoacyl-[acyl-carrier protein] reductase: HydSN_0508.
  (3R)-3-Hydroxyoctadecanoyl-[acyl-carrier protein] <=> (2E)-Octadecenoyl-[acp]. (3R)-3-Hydroxyoctadecanoyl-[acyl-carrier protein] <=> (2E)-Octadecenoyl-[acp] + H2O (R07764, EC 2.3.1.-, 4.2.1.-). Catalysed by 3-hydroxyacyl-[acyl-carrier-protein] dehydratase: HydSN_0950.
  (2E)-Octadecenoyl-[acp] <=> Octadecanoyl-[acyl-carrier protein]. (2E)-Octadecenoyl-[acp] + NADH + H+ <=> Octadecanoyl-[acyl-carrier protein] + NAD+ (R07765, EC 1.3.1.9). Catalysed by enoyl-[acyl-carrier protein] reductase I: HydSN_1609.
  Long-chain fatty acid => Long-chain acyl-CoA. ATP + Long-chain fatty acid + CoA <=> AMP + Diphosphate + Long-chain acyl-CoA (R00390, EC 6.2.1.3). Catalysed by long-chain-fatty-acid---CoA ligase: HydSN_0798.

Other genes on the map
  HydSN_0509: acyl carrier protein [K02078]

Modules complete in this genome
  beta-Oxidation, acyl-CoA synthesis (M00086)
  Fatty acid biosynthesis, initiation (M00082)
  Fatty acid biosynthesis, elongation (M00083)
